One subsystem of GCA_003697165.2 (dienerlab/2026_strain_course), a genome-scale metabolic model of an organism or community that the file does not name: 10 reactions and 11 genes.

reaction | equation | compartment | EC | gene rule | PMID
glutamate racemase | L-Glutamate <-> D-Glutamate | cytosol | 5.1.1.3 | CP033092_2_4312 or CP033092_2_705 or CP033092_2_938 | -
UDP-N-acetylmuramoyl-L-alanine:D-glutamate ligase(ADP-forming) | ATP + D-Glutamate + UDP-N-acetylmuramoyl-L-alanine -> Phosphate + H+ + ADP + UDP-N-acetylmuramoyl-L-alanyl-D-glutamate | cytosol | 6.3.2.9 | CP033092_2_3682 | -
UDP-N-acetylmuramoyl-L-alanyl-D-glutamate:(L)-meso-2,6-diaminoheptanedioate gamma-ligase (ADP-forming) | ATP + meso-2,6-Diaminopimelate + UDP-N-acetylmuramoyl-L-alanyl-D-glutamate -> Phosphate + H+ + ADP + UDP-N-acetylmuramoyl-L-alanyl-D-gamma-glutamyl-meso-2-6-diaminopimelate | cytosol | 6.3.2.13 | CP033092_2_3685 | -
UDP-N-acetylmuramoyl-L-alanyl-D-glutamyl-meso-2,6-diaminoheptanedioate:D-alanyl-D-alanine ligase(ADP-forming) | ATP + Ala-Ala + UDP-N-acetylmuramoyl-L-alanyl-D-gamma-glutamyl-meso-2-6-diaminopimelate -> Phosphate + H+ + ADP + UDP-N-acetylmuramoyl-L-alanyl-D-glutamyl-6-carboxy-L-lysyl-D-alanyl- D-alanine | cytosol | 6.3.2.10 | CP033092_2_3684 | -
Phosphoenolpyruvate:UDP-N-acetyl-D-glucosamine 1-carboxyvinyl-transferase | Phosphoenolpyruvate + UDP-N-acetylglucosamine -> Phosphate + UDP-N-acetylglucosamine enolpyruvate | cytosol | 2.5.1.7 | CP033092_2_528 | -
UDP-N-acetylmuramate:NADP+ oxidoreductase | H+ + NADH + UDP-N-acetylglucosamine enolpyruvate -> NAD + UDP-MurNAc | cytosol | 1.3.1.98 | CP033092_2_4310 | -
UDP-N-acetylmuramate:L-alanine ligase (ADP-forming) | ATP + L-Alanine + UDP-MurNAc -> Phosphate + H+ + ADP + UDP-N-acetylmuramoyl-L-alanine | cytosol | 6.3.2.8 | CP033092_2_3679 | -
UDP-N-acetylmuramate:NADP+ oxidoreductase | H+ + NADPH + UDP-N-acetylglucosamine enolpyruvate -> NADP + UDP-MurNAc | cytosol | 1.3.1.98 | CP033092_2_4310 | -
D-AlanineD-Alanine ligase (ADP-forming) | ATP + 2 D-Alanine -> Phosphate + H+ + ADP + Ala-Ala | cytosol | 6.3.2.4 | CP033092_2_3418 or CP033092_2_3678 | -
UDP-N-acetylmuramoyl-L-alanyl-D-glutamyl-L-lysine:alanyl-D-alanine ligase (ADP-forming) | ATP + Ala-Ala + UDP-N-acetylmuramoyl-L-alanyl-D-glutamyl-L-lysine -> Phosphate + H+ + ADP + UDP-N-acetylmuramoyl-L-alanyl-D-glutamyl-L-lysyl-D-alanyl-D-alanine | cytosol | 6.3.2.10 | CP033092_2_3684 | -

Subsystem: UDP-N-acetylmuramoyl-pentapeptide biosynthesis I (meso-diaminopimelate containing)